GCA_003479805.1 (dienerlab/2026_strain_course): chitin degradation II (Vibrio)
Organism: an organism or community that the file does not name
8 reactions and 2 genes.

reaction | equation | compartment | EC | gene rule | PMID
rxn00016_c0: chitobiose N-acetylglucosaminohydrolase | H2O + Chitobiose => 2 N-Acetyl-D-glucosamine | cytosol | 3.2.1.52 | QUHV01000001_1_13 or QUHV01000002_1_135 | -
rxn02495_c0: beta-D-Galactosyl-1,4-beta-D-glucosylceramide N-acetylhexosaminohydrolase | H2O + GA2 => LacCer + N-Acetyl-D-chondrosamine | cytosol | 3.2.1.52 | QUHV01000001_1_13 or QUHV01000002_1_135 | -
rxn02922_c0: Trihexosylceramide N-acetylhexosaminohydrolase | H2O + Globoside => N-Acetyl-D-chondrosamine + Trihexosylceramide | cytosol | 3.2.1.52 | QUHV01000001_1_13 or QUHV01000002_1_135 | -
rxn06737_c0: N-Acetyl-D-galactosaminyl-(N-acetylneuraminyl)-D-galactosyl-D- glucosylceramide N-acetylhexosaminohydrolase | H2O + GM2 => N-Acetyl-D-chondrosamine + GM3 | cytosol | 3.2.1.52 | QUHV01000001_1_13 or QUHV01000002_1_135 | -
rxn15005_c0: chitobiose N-acetylglucosaminohydrolase | H2O + Chitobiose => 2 N-Acetyl-beta-D-glucosamine | cytosol | 3.2.1.52 | QUHV01000001_1_13 or QUHV01000002_1_135 | -
rxn15406_c0: beta-D-Galactosyl-1,4-beta-D-glucosylceramide N-acetylhexosaminohydrolase | H2O + GA2 => LacCer + N-Acetyl-beta-D-galactosamine | cytosol | 3.2.1.52 | QUHV01000001_1_13 or QUHV01000002_1_135 | -
rxn15451_c0: Trihexosylceramide N-acetylhexosaminohydrolase | H2O + Globoside => Trihexosylceramide + N-Acetyl-beta-D-galactosamine | cytosol | 3.2.1.52 | QUHV01000001_1_13 or QUHV01000002_1_135 | -
rxn15478_c0: N-Acetyl-D-galactosaminyl-(N-acetylneuraminyl)-D-galactosyl-D- glucosylceramide N-acetylhexosaminohydrolase | H2O + GM2 => GM3 + N-Acetyl-beta-D-galactosamine | cytosol | 3.2.1.52 | QUHV01000001_1_13 or QUHV01000002_1_135 | -